A KEGG organism pathway
Organism: Daphnia pulex (common water flea) (Eukaryotes > Animals > other Arthropods > Crustaceans) (part 2 of 11)
Derived from the reference map by orthology, which does not show that the pathway is active here.

## Reaction sequence 6
8) From the product of step 6: Glutaryl-CoA <=> Crotonoyl-CoA. Glutaryl-CoA + Electron-transferring flavoprotein <=> Crotonoyl-CoA + Reduced electron-transferring flavoprotein + CO2 (R02488, EC 1.3.8.6). Catalysed by glutaryl-CoA dehydrogenase: DAPPUDRAFT_218549.
9) Crotonoyl-CoA <=> (S)-3-Hydroxybutanoyl-CoA. Reaction R03026 (DAPPUDRAFT_322268, DAPPUDRAFT_302417), as in step 26 of reaction sequence 1.
10) (S)-3-Hydroxybutanoyl-CoA <=> Acetoacetyl-CoA. Reaction R01975 (DAPPUDRAFT_57769), as in step 27 of reaction sequence 1.

## Reaction sequence 7
1) UDP-glucose <=> UDP-glucuronate. UDP-glucose + H2O + 2 NAD+ <=> UDP-glucuronate + 2 NADH + 2 H+ (R00286, EC 1.1.1.22). Catalysed by UDPglucose 6-dehydrogenase: DAPPUDRAFT_306816.
2) UDP-glucuronate <=> beta-D-Glucuronoside. UDP-glucuronate + ROH <=> UDP + beta-D-Glucuronoside (R01383, EC 2.4.1.17). Catalysed by glucuronosyltransferase: DAPPUDRAFT_301113, DAPPUDRAFT_301114, DAPPUDRAFT_301445, DAPPUDRAFT_317313.
3) beta-D-Glucuronoside <=> D-Glucuronate. H2O + beta-D-Glucuronoside <=> D-Glucuronate + Alcohol (R01478, EC 3.2.1.31). Catalysed by beta-glucuronidase: DAPPUDRAFT_108006, DAPPUDRAFT_306840.
4) D-Glucuronate <=> L-Gulonate. L-Gulonate + NADP+ <=> D-Glucuronate + NADPH + H+ (R01481, EC 1.1.1.2). Catalysed by alcohol dehydrogenase (NADP+): DAPPUDRAFT_127566, DAPPUDRAFT_196566, DAPPUDRAFT_50786.
5) L-Gulonate <=> 3-Dehydro-L-gulonate. L-Gulonate + NAD+ <=> 3-Dehydro-L-gulonate + NADH + H+ (R02640, EC 1.1.1.45). Catalysed by L-gulonate 3-dehydrogenase: DAPPUDRAFT_306692.
6) 3-Dehydro-L-gulonate <=> L-Xylulose. 3-Dehydro-L-gulonate <=> L-Xylulose + CO2 (R01905, EC 4.1.1.34). Catalysed by dehydro-L-gulonate decarboxylase: DAPPUDRAFT_43127.
7) L-Xylulose <=> Xylitol. Xylitol + NADP+ <=> L-Xylulose + NADPH + H+ (R01904, EC 1.1.1.10). Catalysed by L-xylulose reductase: DAPPUDRAFT_305430.
8) Xylitol <=> D-Xylulose. Xylitol + NAD+ <=> D-Xylulose + NADH + H+ (R01896, EC 1.1.1.14). Catalysed by L-iditol 2-dehydrogenase: DAPPUDRAFT_303131.
9) D-Xylulose <=> D-Xylulose 5-phosphate. ATP + D-Xylulose <=> ADP + D-Xylulose 5-phosphate (R01639, EC 2.7.1.17). Catalysed by xylulokinase: DAPPUDRAFT_300506.

## Reaction sequence 8
1) ADP <=> dADP. dADP + Thioredoxin disulfide + H2O <=> Thioredoxin + ADP (R02017, EC 1.17.4.1). Catalysed by ribonucleoside-diphosphate reductase subunit M1: DAPPUDRAFT_302612; ribonucleoside-diphosphate reductase subunit M2: DAPPUDRAFT_306462.
2) dADP <=> dATP. ATP + dADP <=> ADP + dATP (R01137, EC 2.7.4.6). Catalysed by nucleoside-diphosphate kinase: DAPPUDRAFT_231859, DAPPUDRAFT_305195, DAPPUDRAFT_306455, DAPPUDRAFT_306467, DAPPUDRAFT_93797, DAPPUDRAFT_93870, DAPPUDRAFT_97012.
3) New starting compound: GDP <=> dGDP. dGDP + Thioredoxin disulfide + H2O <=> GDP + Thioredoxin (R02019, EC 1.17.4.1). Catalysed by ribonucleoside-diphosphate reductase subunit M1: DAPPUDRAFT_302612; ribonucleoside-diphosphate reductase subunit M2: DAPPUDRAFT_306462.
4) dGDP <=> dGTP. ATP + dGDP <=> ADP + dGTP (R01857, EC 2.7.4.6). Catalysed by nucleoside-diphosphate kinase: DAPPUDRAFT_231859, DAPPUDRAFT_305195, DAPPUDRAFT_306455, DAPPUDRAFT_306467, DAPPUDRAFT_93797, DAPPUDRAFT_93870, DAPPUDRAFT_97012.
5) New starting compound: CDP <=> dCDP. dCDP + Thioredoxin disulfide + H2O <=> Thioredoxin + CDP (R02024, EC 1.17.4.1). Catalysed by ribonucleoside-diphosphate reductase subunit M1: DAPPUDRAFT_302612; ribonucleoside-diphosphate reductase subunit M2: DAPPUDRAFT_306462.
6) dCDP <=> dCTP. ATP + dCDP <=> ADP + dCTP (R02326, EC 2.7.4.6). Catalysed by nucleoside-diphosphate kinase: DAPPUDRAFT_231859, DAPPUDRAFT_305195, DAPPUDRAFT_306455, DAPPUDRAFT_306467, DAPPUDRAFT_93797, DAPPUDRAFT_93870, DAPPUDRAFT_97012.
7) New starting compound: UDP <=> dUDP. dUDP + Thioredoxin disulfide + H2O <=> Thioredoxin + UDP (R02018, EC 1.17.4.1). Catalysed by ribonucleoside-diphosphate reductase subunit M1: DAPPUDRAFT_302612; ribonucleoside-diphosphate reductase subunit M2: DAPPUDRAFT_306462.
8) dUDP <=> dUTP. ATP + dUDP <=> ADP + dUTP (R02331, EC 2.7.4.6). Catalysed by nucleoside-diphosphate kinase: DAPPUDRAFT_231859, DAPPUDRAFT_305195, DAPPUDRAFT_306455, DAPPUDRAFT_306467, DAPPUDRAFT_93797, DAPPUDRAFT_93870, DAPPUDRAFT_97012.

## Reaction sequence 9
1) (6Z,9Z,12Z,15Z,18Z,21Z)-Tetracosahexaenoyl-CoA => (2E,6Z,9Z,12Z,15Z,18Z,21Z)-Tetracosaheptaenoyl-CoA. (6Z,9Z,12Z,15Z,18Z,21Z)-Tetracosahexaenoyl-CoA + Oxygen <=> (2E,6Z,9Z,12Z,15Z,18Z,21Z)-Tetracosaheptaenoyl-CoA + Hydrogen peroxide (R07934, EC 1.3.3.6). Catalysed by acyl-CoA oxidase: DAPPUDRAFT_188577, DAPPUDRAFT_190107, DAPPUDRAFT_300149.
2) (2E,6Z,9Z,12Z,15Z,18Z,21Z)-Tetracosaheptaenoyl-CoA => (3R,6Z,9Z,12Z,15Z,18Z,21Z)-3-Hydroxytetracosahexaenoyl-CoA. (3R,6Z,9Z,12Z,15Z,18Z,21Z)-3-Hydroxytetracosahexaenoyl-CoA <=> (2E,6Z,9Z,12Z,15Z,18Z,21Z)-Tetracosaheptaenoyl-CoA + H2O (R07935, EC 4.2.1.119). Catalysed by (3R)-3-hydroxyacyl-CoA dehydrogenase / 3a,7a,12a-trihydroxy-5b-cholest-24-enoyl-CoA hydratase / enoyl-CoA hydratase 2: DAPPUDRAFT_332860.
3) (3R,6Z,9Z,12Z,15Z,18Z,21Z)-3-Hydroxytetracosahexaenoyl-CoA => (6Z,9Z,12Z,15Z,18Z,21Z)-3-Oxotetracosahexaenoyl-CoA. (3R,6Z,9Z,12Z,15Z,18Z,21Z)-3-Hydroxytetracosahexaenoyl-CoA + NAD+ <=> (6Z,9Z,12Z,15Z,18Z,21Z)-3-Oxotetracosahexaenoyl-CoA + NADH + H+ (R07936, EC 1.1.1.-). Catalysed by (3R)-3-hydroxyacyl-CoA dehydrogenase / 3a,7a,12a-trihydroxy-5b-cholest-24-enoyl-CoA hydratase / enoyl-CoA hydratase 2: DAPPUDRAFT_332860.
4) (6Z,9Z,12Z,15Z,18Z,21Z)-3-Oxotetracosahexaenoyl-CoA => (4Z,7Z,10Z,13Z,16Z,19Z)-Docosahexaenoyl-CoA. (4Z,7Z,10Z,13Z,16Z,19Z)-Docosahexaenoyl-CoA + Acetyl-CoA <=> CoA + (6Z,9Z,12Z,15Z,18Z,21Z)-3-Oxotetracosahexaenoyl-CoA (R07937, EC 2.3.1.176). Catalysed by sterol carrier protein 2: DAPPUDRAFT_221682.
5) New starting compound: (6Z,9Z,12Z,15Z,18Z)-Tetracosapentaenoyl-CoA => (2E,6Z,9Z,12Z,15Z,18Z)-Tetracosahexaenoyl-CoA. (6Z,9Z,12Z,15Z,18Z)-Tetracosapentaenoyl-CoA + Oxygen <=> (2E,6Z,9Z,12Z,15Z,18Z)-Tetracosahexaenoyl-CoA + Hydrogen peroxide (R07950, EC 1.3.3.6). Catalysed by acyl-CoA oxidase: DAPPUDRAFT_188577, DAPPUDRAFT_190107, DAPPUDRAFT_300149.
6) (2E,6Z,9Z,12Z,15Z,18Z)-Tetracosahexaenoyl-CoA => (3R,6Z,9Z,12Z,15Z,18Z)-3-Hydroxytetracosapentaenoyl-CoA. (3R,6Z,9Z,12Z,15Z,18Z)-3-Hydroxytetracosapentaenoyl-CoA <=> (2E,6Z,9Z,12Z,15Z,18Z)-Tetracosahexaenoyl-CoA + H2O (R07951, EC 4.2.1.119). Catalysed by (3R)-3-hydroxyacyl-CoA dehydrogenase / 3a,7a,12a-trihydroxy-5b-cholest-24-enoyl-CoA hydratase / enoyl-CoA hydratase 2: DAPPUDRAFT_332860.
7) (3R,6Z,9Z,12Z,15Z,18Z)-3-Hydroxytetracosapentaenoyl-CoA => (6Z,9Z,12Z,15Z,18Z)-3-Oxotetracosapentaenoyl-CoA. (3R,6Z,9Z,12Z,15Z,18Z)-3-Hydroxytetracosapentaenoyl-CoA + NAD+ <=> (6Z,9Z,12Z,15Z,18Z)-3-Oxotetracosapentaenoyl-CoA + NADH + H+ (R07952, EC 1.1.1.-). Catalysed by (3R)-3-hydroxyacyl-CoA dehydrogenase / 3a,7a,12a-trihydroxy-5b-cholest-24-enoyl-CoA hydratase / enoyl-CoA hydratase 2: DAPPUDRAFT_332860.
8) (6Z,9Z,12Z,15Z,18Z)-3-Oxotetracosapentaenoyl-CoA => (4Z,7Z,10Z,13Z,16Z)-Docosapentaenoyl-CoA. (4Z,7Z,10Z,13Z,16Z)-Docosapentaenoyl-CoA + Acetyl-CoA <=> CoA + (6Z,9Z,12Z,15Z,18Z)-3-Oxotetracosapentaenoyl-CoA (R07953, EC 2.3.1.176). Catalysed by sterol carrier protein 2: DAPPUDRAFT_221682.

## Reaction sequence 10 (genes listed for only part of it)
1) AMP <=> IMP. Reaction R00181. No gene is listed for this step.
2) IMP <=> Inosine. IMP + H2O <=> Inosine + Orthophosphate (R01126, EC 3.1.3.5). Catalysed by 5'-nucleotidase: DAPPUDRAFT_216771, DAPPUDRAFT_303304, DAPPUDRAFT_304700; 5'-nucleotidase: DAPPUDRAFT_221707, DAPPUDRAFT_311578, DAPPUDRAFT_42388.
3) From the substrate of step 1: AMP <=> Adenosine. AMP + H2O <=> Adenosine + Orthophosphate (R00183, EC 3.1.3.5). Catalysed by 5'-nucleotidase: DAPPUDRAFT_216771, DAPPUDRAFT_303304, DAPPUDRAFT_304700; 5'-nucleotidase: DAPPUDRAFT_221707, DAPPUDRAFT_311578, DAPPUDRAFT_42388.
4) Adenosine <=> Inosine. Adenosine + H2O <=> Inosine + Ammonia (R01560, EC 3.5.4.4). Catalysed by adenosine deaminase CECR1: DAPPUDRAFT_307202.
5) Inosine <=> Hypoxanthine. Inosine + Orthophosphate <=> Hypoxanthine + alpha-D-Ribose 1-phosphate (R01863, EC 2.4.2.1). Catalysed by purine-nucleoside phosphorylase: DAPPUDRAFT_306029.
6) Hypoxanthine <=> Xanthine. Hypoxanthine + NAD+ + H2O <=> Xanthine + NADH + H+ (R01768, EC 1.17.1.4). Catalysed by xanthine dehydrogenase/oxidase: DAPPUDRAFT_303976, DAPPUDRAFT_308494, DAPPUDRAFT_313254. Alternatively: Hypoxanthine + Oxygen + H2O <=> Xanthine + Hydrogen peroxide (R01769, EC 1.17.3.2). Catalysed by xanthine dehydrogenase/oxidase: DAPPUDRAFT_303976, DAPPUDRAFT_308494, DAPPUDRAFT_313254.
7) Xanthine <=> Urate. Xanthine + NAD+ + H2O <=> Urate + NADH + H+ (R02103, EC 1.17.1.4). Catalysed by xanthine dehydrogenase/oxidase: DAPPUDRAFT_303976, DAPPUDRAFT_308494, DAPPUDRAFT_313254. Alternatively: Xanthine + H2O + Oxygen <=> Urate + Hydrogen peroxide (R02107, EC 1.17.3.2). Catalysed by xanthine dehydrogenase/oxidase: DAPPUDRAFT_303976, DAPPUDRAFT_308494, DAPPUDRAFT_313254.

## Reaction sequence 11 (genes listed for only part of it)
1) 4-Hydroxybenzoate + all-trans-Polyprenyl diphosphate <=> 4-Hydroxy-3-polyprenylbenzoate. all-trans-Polyprenyl diphosphate + 4-Hydroxybenzoate <=> 4-Hydroxy-3-polyprenylbenzoate + Diphosphate (R05000, EC 2.5.1.39). Catalysed by 4-hydroxybenzoate polyprenyltransferase: DAPPUDRAFT_59083.
2) 4-Hydroxy-3-polyprenylbenzoate <=> 3,4-Dihydroxy-5-polyprenylbenzoate. 4-Hydroxy-3-polyprenylbenzoate + 2 Reduced [2Fe-2S] ferredoxin + Oxygen + 2 H+ <=> 3,4-Dihydroxy-5-polyprenylbenzoate + 2 Oxidized [2Fe-2S] ferredoxin + H2O (R08770, EC 1.14.15.45). Catalysed by 4-hydroxy-3-polyprenylbenzoate 5-hydroxylase / 2-methoxy-6-polyprenylphenol 4-hydroxylase: DAPPUDRAFT_217996.
3) 3,4-Dihydroxy-5-polyprenylbenzoate <=> 3-Methoxy-4-hydroxy-5-polyprenylbenzoate. 3,4-Dihydroxy-5-polyprenylbenzoate + S-Adenosyl-L-methionine <=> 3-Methoxy-4-hydroxy-5-polyprenylbenzoate + S-Adenosyl-L-homocysteine (R08771, EC 2.1.1.114). Catalysed by polyprenyldihydroxybenzoate methyltransferase / 3-demethylubiquinol 3-O-methyltransferase: DAPPUDRAFT_204530, DAPPUDRAFT_304225.
4) 3-Methoxy-4-hydroxy-5-polyprenylbenzoate <=> 2-Polyprenyl-6-methoxyphenol. 3-Methoxy-4-hydroxy-5-polyprenylbenzoate <=> 2-Polyprenyl-6-methoxyphenol + CO2 (R08772, EC 4.1.1.130). Catalysed by 4-hydroxy-3-methoxy-5-polyprenylbenzoate decarboxylase: DAPPUDRAFT_230099.
5) 2-Polyprenyl-6-methoxyphenol <=> 2-Methoxy-6-all-trans-polyprenyl-1,4-benzoquinol. 2-Polyprenyl-6-methoxyphenol + 2 Reduced [2Fe-2S] ferredoxin + Oxygen + 2 H+ <=> 2-Methoxy-6-all-trans-polyprenyl-1,4-benzoquinol + 2 Oxidized [2Fe-2S] ferredoxin + H2O (R13426, EC 1.14.15.46). Catalysed by 4-hydroxy-3-polyprenylbenzoate 5-hydroxylase / 2-methoxy-6-polyprenylphenol 4-hydroxylase: DAPPUDRAFT_217996.
6) 2-Methoxy-6-all-trans-polyprenyl-1,4-benzoquinol <=> 5-Methoxy-2-methyl-3-(all-trans-polyprenyl)benzene-1,4-diol. S-Adenosyl-L-methionine + 2-Methoxy-6-all-trans-polyprenyl-1,4-benzoquinol <=> S-Adenosyl-L-homocysteine + 5-Methoxy-2-methyl-3-(all-trans-polyprenyl)benzene-1,4-diol (R09737, EC 2.1.1.201). Catalysed by 2-methoxy-6-polyprenyl-1,4-benzoquinol methylase: DAPPUDRAFT_326731.
7) 5-Methoxy-2-methyl-3-(all-trans-polyprenyl)benzene-1,4-diol => 2-Polyprenyl-3-methyl-6-methoxy-1,4-benzoquinone. Reaction R13456. No gene is listed for this step.
8) 2-Polyprenyl-3-methyl-6-methoxy-1,4-benzoquinone <=> 2-Polyprenyl-3-methyl-5-hydroxy-6-methoxy-1,4-benzoquinone. 2-Polyprenyl-3-methyl-6-methoxy-1,4-benzoquinone + NADH + Oxygen <=> 2-Polyprenyl-3-methyl-5-hydroxy-6-methoxy-1,4-benzoquinone + NAD+ + H2O (R13408, EC 1.14.13.253). Catalysed by 3-demethoxyubiquinone 3-hydroxylase (NADH): DAPPUDRAFT_230290.
9) 2-Polyprenyl-3-methyl-5-hydroxy-6-methoxy-1,4-benzoquinone <=> Ubiquinone. 2-Polyprenyl-3-methyl-5-hydroxy-6-methoxy-1,4-benzoquinone + S-Adenosyl-L-methionine <=> Ubiquinone + S-Adenosyl-L-homocysteine (R08781, EC 2.1.1.64). Catalysed by polyprenyldihydroxybenzoate methyltransferase / 3-demethylubiquinol 3-O-methyltransferase: DAPPUDRAFT_204530, DAPPUDRAFT_304225.

## Reaction sequence 12
1) Xanthine <=> Urate. Reaction R02103 (DAPPUDRAFT_303976, DAPPUDRAFT_308494, DAPPUDRAFT_313254), as in step 7 of reaction sequence 10. Alternatively: Reaction R02107 (DAPPUDRAFT_303976, DAPPUDRAFT_308494, DAPPUDRAFT_313254), as in step 7 of reaction sequence 10.
2) Urate <=> 5-Hydroxyisourate. Urate + Oxygen + H2O <=> 5-Hydroxyisourate + Hydrogen peroxide (R02106, EC 1.7.3.3). Catalysed by urate oxidase: DAPPUDRAFT_233847.
3) 5-Hydroxyisourate <=> 5-Hydroxy-2-oxo-4-ureido-2,5-dihydro-1H-imidazole-5-carboxylate. 5-Hydroxyisourate + H2O <=> 5-Hydroxy-2-oxo-4-ureido-2,5-dihydro-1H-imidazole-5-carboxylate (R06601, EC 3.5.2.17). Catalysed by 5-hydroxyisourate hydrolase: DAPPUDRAFT_230132.
4) 5-Hydroxy-2-oxo-4-ureido-2,5-dihydro-1H-imidazole-5-carboxylate <=> (S)-Allantoin. 5-Hydroxy-2-oxo-4-ureido-2,5-dihydro-1H-imidazole-5-carboxylate <=> (S)-Allantoin + CO2 (R06604, EC 4.1.1.97). Catalysed by 2-oxo-4-hydroxy-4-carboxy-5-ureidoimidazoline decarboxylase: DAPPUDRAFT_51173.
5) (S)-Allantoin <=> Allantoate. (S)-Allantoin + H2O <=> Allantoate (R02425, EC 3.5.2.5). Catalysed by allantoinase: DAPPUDRAFT_62901.
6) Allantoate <=> Urea. Allantoate + H2O <=> (S)-Ureidoglycolate + Urea (R02422, EC 3.5.3.4). Catalysed by allantoicase: DAPPUDRAFT_211088.

## Reaction sequence 13
1) Uracil <=> 5,6-Dihydrouracil. 5,6-Dihydrouracil + NADP+ <=> Uracil + NADPH + H+ (R00978, EC 1.3.1.2). Catalysed by dihydropyrimidine dehydrogenase (NADP+): DAPPUDRAFT_202177.
2) 5,6-Dihydrouracil <=> 3-Ureidopropionate. 5,6-Dihydrouracil + H2O <=> 3-Ureidopropionate (R02269, EC 3.5.2.2). Catalysed by dihydropyrimidinase: DAPPUDRAFT_202613.
3) 3-Ureidopropionate <=> beta-Alanine. 3-Ureidopropionate + H2O <=> beta-Alanine + CO2 + Ammonia (R00905, EC 3.5.1.6). Catalysed by beta-ureidopropionase: DAPPUDRAFT_306977.
4) New starting compound: Thymine <=> (R)-5,6-Dihydrothymine. (R)-5,6-Dihydrothymine + NADP+ <=> Thymine + NADPH + H+ (R01415, EC 1.3.1.2). Catalysed by dihydropyrimidine dehydrogenase (NADP+): DAPPUDRAFT_202177.
5) (R)-5,6-Dihydrothymine <=> (R)-3-Ureidoisobutyrate. (R)-5,6-Dihydrothymine + H2O <=> (R)-3-Ureidoisobutyrate (R03055, EC 3.5.2.2). Catalysed by dihydropyrimidinase: DAPPUDRAFT_202613.
6) (R)-3-Ureidoisobutyrate <=> (R)-3-Amino-2-methylpropanoate. (R)-3-Ureidoisobutyrate + H2O <=> (R)-3-Amino-2-methylpropanoate + CO2 + Ammonia (R04666, EC 3.5.1.6). Catalysed by beta-ureidopropionase: DAPPUDRAFT_306977.

## Reaction sequence 14
1) GTP <=> Formamidopyrimidine nucleoside triphosphate. GTP + H2O <=> Formamidopyrimidine nucleoside triphosphate (R00428, EC 3.5.4.16). Catalysed by GTP cyclohydrolase IA: Punch (DAPPUDRAFT_442958).
2) Formamidopyrimidine nucleoside triphosphate <=> 2,5-Diaminopyrimidine nucleoside triphosphate. Formamidopyrimidine nucleoside triphosphate + H2O <=> 2,5-Diaminopyrimidine nucleoside triphosphate + Formate (R05046, EC 3.5.4.16). Catalysed by GTP cyclohydrolase IA: Punch.
3) 2,5-Diaminopyrimidine nucleoside triphosphate <=> 2,5-Diamino-6-(5'-triphosphoryl-3',4'-trihydroxy-2'-oxopentyl)-amino-4-oxopyrimidine (R05048, EC 3.5.4.16). Catalysed by GTP cyclohydrolase IA: Punch.
4) 2,5-Diamino-6-(5'-triphosphoryl-3',4'-trihydroxy-2'-oxopentyl)-amino-4-oxopyrimidine <=> 7,8-Dihydroneopterin 3'-triphosphate. 7,8-Dihydroneopterin 3'-triphosphate + H2O <=> 2,5-Diamino-6-(5'-triphosphoryl-3',4'-trihydroxy-2'-oxopentyl)-amino-4-oxopyrimidine (R04639, EC 3.5.4.16). Catalysed by GTP cyclohydrolase IA: Punch.
5) 7,8-Dihydroneopterin 3'-triphosphate <=> 6-Pyruvoyltetrahydropterin. 7,8-Dihydroneopterin 3'-triphosphate <=> 6-Pyruvoyltetrahydropterin + Triphosphate (R04286, EC 4.2.3.12). Catalysed by 6-pyruvoyltetrahydropterin/6-carboxytetrahydropterin synthase: DAPPUDRAFT_230142.
6) 6-Pyruvoyltetrahydropterin <=> Tetrahydrobiopterin. Tetrahydrobiopterin + 2 NADP+ <=> 6-Pyruvoyltetrahydropterin + 2 NADPH + 2 H+ (R08208, EC 1.1.1.153). Catalysed by sepiapterin reductase: DAPPUDRAFT_309138.

## Reaction sequence 15
1) UDP <=> dUDP. Reaction R02018 (DAPPUDRAFT_302612, DAPPUDRAFT_306462), as in step 7 of reaction sequence 8.
2) dUDP <=> dUTP. Reaction R02331 (DAPPUDRAFT_231859, DAPPUDRAFT_305195, DAPPUDRAFT_306455, DAPPUDRAFT_306467, DAPPUDRAFT_93797, DAPPUDRAFT_93870, DAPPUDRAFT_97012), as in step 8 of reaction sequence 8.
3) dUTP <=> dUMP. dUTP + H2O <=> dUMP + Diphosphate (R02100, EC 3.6.1.23). Catalysed by dUTP diphosphatase: DAPPUDRAFT_211094.
4) dUMP <=> dTMP. dUMP + 5,10-Methylenetetrahydrofolate <=> Dihydrofolate + dTMP (R02101, EC 2.1.1.45). Catalysed by thymidylate synthase: DAPPUDRAFT_304293.
5) dTMP <=> dTDP. ATP + dTMP <=> ADP + dTDP (R02094, EC 2.7.4.9). Catalysed by dTMP kinase: DAPPUDRAFT_231894, DAPPUDRAFT_331571, DAPPUDRAFT_46657, DAPPUDRAFT_63855.
6) dTDP <=> dTTP. ATP + dTDP <=> ADP + dTTP (R02093, EC 2.7.4.6). Catalysed by nucleoside-diphosphate kinase: DAPPUDRAFT_231859, DAPPUDRAFT_305195, DAPPUDRAFT_306455, DAPPUDRAFT_306467, DAPPUDRAFT_93797, DAPPUDRAFT_93870, DAPPUDRAFT_97012.

## Reaction sequence 16
1) IMP <=> Xanthosine 5'-phosphate. IMP + NAD+ + H2O <=> Xanthosine 5'-phosphate + NADH + H+ (R01130, EC 1.1.1.205). Catalysed by IMP dehydrogenase: DAPPUDRAFT_218652.
2) Xanthosine 5'-phosphate <=> GMP. ATP + Xanthosine 5'-phosphate + Ammonia <=> AMP + Diphosphate + GMP (R01230, EC 6.3.5.2). Catalysed by GMP synthase (glutamine-hydrolysing): DAPPUDRAFT_308688. Alternatively: ATP + Xanthosine 5'-phosphate + L-Glutamine + H2O <=> AMP + Diphosphate + GMP + L-Glutamate (R01231, EC 6.3.5.2). Catalysed by GMP synthase (glutamine-hydrolysing): DAPPUDRAFT_308688.
3) GMP <=> GDP. ATP + GMP <=> ADP + GDP (R00332, EC 2.7.4.8). Catalysed by guanylate kinase: DAPPUDRAFT_231676.
4) GDP <=> GTP. ATP + GDP <=> ADP + GTP (R00330, EC 2.7.4.6). Catalysed by nucleoside-diphosphate kinase: DAPPUDRAFT_231859, DAPPUDRAFT_305195, DAPPUDRAFT_306455, DAPPUDRAFT_306467, DAPPUDRAFT_93797, DAPPUDRAFT_93870, DAPPUDRAFT_97012.

## Reaction sequence 17
1) UMP <=> UDP. ATP + UMP <=> ADP + UDP (R00158, EC 2.7.4.14). Catalysed by UMP-CMP kinase: DAPPUDRAFT_230557.
2) UDP <=> UTP. ATP + UDP <=> ADP + UTP (R00156, EC 2.7.4.6). Catalysed by nucleoside-diphosphate kinase: DAPPUDRAFT_231859, DAPPUDRAFT_305195, DAPPUDRAFT_306455, DAPPUDRAFT_306467, DAPPUDRAFT_93797, DAPPUDRAFT_93870, DAPPUDRAFT_97012.
3) UTP <=> CTP. ATP + UTP + Ammonia <=> ADP + Orthophosphate + CTP (R00571, EC 6.3.4.2). Catalysed by CTP synthase: DAPPUDRAFT_306334. Alternatively: ATP + UTP + L-Glutamine + H2O <=> ADP + Orthophosphate + CTP + L-Glutamate (R00573, EC 6.3.4.2). Catalysed by CTP synthase: DAPPUDRAFT_306334.
4) CTP <=> CDP. ATP + CDP <=> ADP + CTP (R00570, EC 2.7.4.6). Catalysed by nucleoside-diphosphate kinase: DAPPUDRAFT_231859, DAPPUDRAFT_305195, DAPPUDRAFT_306455, DAPPUDRAFT_306467, DAPPUDRAFT_93797, DAPPUDRAFT_93870, DAPPUDRAFT_97012.

## Reaction sequence 18
1) L-Tyrosine <=> 3-(4-Hydroxyphenyl)pyruvate. L-Tyrosine + 2-Oxoglutarate <=> 3-(4-Hydroxyphenyl)pyruvate + L-Glutamate (R00734, EC 2.6.1.1, 2.6.1.5). Catalysed by tyrosine aminotransferase: DAPPUDRAFT_306563; aspartate aminotransferase, cytoplasmic: DAPPUDRAFT_308666; aspartate aminotransferase, mitochondrial: DAPPUDRAFT_114061.
2) 3-(4-Hydroxyphenyl)pyruvate <=> Homogentisate. 3-(4-Hydroxyphenyl)pyruvate + Oxygen <=> Homogentisate + CO2 (R02521, EC 1.13.11.27). Catalysed by 4-hydroxyphenylpyruvate dioxygenase: DAPPUDRAFT_327131.
3) Homogentisate <=> 4-Maleylacetoacetate. Homogentisate + Oxygen <=> 4-Maleylacetoacetate (R02519, EC 1.13.11.5). Catalysed by homogentisate 1,2-dioxygenase: DAPPUDRAFT_307928.
4) 4-Maleylacetoacetate <=> 4-Fumarylacetoacetate (R03181, EC 5.2.1.2). Catalysed by maleylacetoacetate isomerase: DAPPUDRAFT_15523.
5) 4-Fumarylacetoacetate <=> Acetoacetate + Fumarate. Acetoacetate + Fumarate <=> 4-Fumarylacetoacetate + H2O (R01364, EC 3.7.1.2). Catalysed by fumarylacetoacetase: DAPPUDRAFT_206552, DAPPUDRAFT_309296.

## Reaction sequence 19
1) Pantothenate <=> D-4'-Phosphopantothenate. ATP + Pantothenate <=> ADP + D-4'-Phosphopantothenate (R03018, EC 2.7.1.33). Catalysed by type II pantothenate kinase: DAPPUDRAFT_299558.
2) D-4'-Phosphopantothenate <=> (R)-4'-Phosphopantothenoyl-L-cysteine. ATP + D-4'-Phosphopantothenate + L-Cysteine <=> AMP + Diphosphate + (R)-4'-Phosphopantothenoyl-L-cysteine (R04230, EC 6.3.2.51). Catalysed by phosphopantothenate---cysteine ligase (ATP): DAPPUDRAFT_45011.
3) (R)-4'-Phosphopantothenoyl-L-cysteine <=> Pantetheine 4'-phosphate. (R)-4'-Phosphopantothenoyl-L-cysteine <=> Pantetheine 4'-phosphate + CO2 (R03269, EC 4.1.1.36). Catalysed by phosphopantothenoylcysteine decarboxylase: DAPPUDRAFT_193190.
4) Pantetheine 4'-phosphate <=> Dephospho-CoA. ATP + Pantetheine 4'-phosphate <=> Diphosphate + Dephospho-CoA (R03035, EC 2.7.7.3). Catalysed by phosphopantetheine adenylyltransferase / dephospho-CoA kinase: DAPPUDRAFT_52530.
5) Dephospho-CoA <=> CoA. ATP + Dephospho-CoA <=> ADP + CoA (R00130, EC 2.7.1.24). Catalysed by phosphopantetheine adenylyltransferase / dephospho-CoA kinase: DAPPUDRAFT_52530.

## Reaction sequence 20
1) Palmitoyl-CoA <=> 3-Dehydrosphinganine. Palmitoyl-CoA + L-Serine <=> 3-Dehydrosphinganine + CoA + CO2 (R01281, EC 2.3.1.50). Catalysed by serine palmitoyltransferase: DAPPUDRAFT_120555, DAPPUDRAFT_301500, DAPPUDRAFT_301811, DAPPUDRAFT_307317.
2) 3-Dehydrosphinganine <=> Sphinganine. Sphinganine + NADP+ <=> 3-Dehydrosphinganine + NADPH + H+ (R02978, EC 1.1.1.102). Catalysed by 3-dehydrosphinganine reductase: DAPPUDRAFT_310703.
3) Sphinganine <=> Dihydroceramide. Acyl-CoA + Sphinganine <=> CoA + Dihydroceramide (R06517, EC 2.3.1.291). Catalysed by sphingoid base N-palmitoyltransferase: DAPPUDRAFT_202055, DAPPUDRAFT_220106, DAPPUDRAFT_309267.
4) Dihydroceramide <=> N-Acylsphingosine. Dihydroceramide + 2 Ferrocytochrome b5 + Oxygen + 2 H+ <=> N-Acylsphingosine + 2 Ferricytochrome b5 + 2 H2O (R06519, EC 1.14.19.17). Catalysed by sphingolipid 4-desaturase/C4-monooxygenase: DAPPUDRAFT_48184.
5) N-Acylsphingosine <=> Sphingosine. N-Acylsphingosine + H2O <=> Fatty acid + Sphingosine (R01494, EC 3.5.1.23). Catalysed by acid ceramidase: DAPPUDRAFT_306210; neutral ceramidase: DAPPUDRAFT_309106, DAPPUDRAFT_309109.

## Reaction sequence 21
1) (Glc)3 (GlcNAc)2 (Man)9 (Asn)1 <=> (Glc)2 (GlcNAc)2 (Man)9 (Asn)1. H2O + G00009 <=> beta-D-Glucose + G00171 (R05979, EC 3.2.1.106). Catalysed by mannosyl-oligosaccharide glucosidase: DAPPUDRAFT_314562.
2) (Glc)2 (GlcNAc)2 (Man)9 (Asn)1 <=> (Glc)1 (GlcNAc)2 (Man)9 (Asn)1. H2O + G00171 <=> D-Glucose + G00010 (R05980, EC 3.2.1.207). Catalysed by mannosyl-oligosaccharide alpha-1,3-glucosidase: DAPPUDRAFT_300811.
3) (Glc)1 (GlcNAc)2 (Man)9 (Asn)1 <=> (GlcNAc)2 (Man)9 (Asn)1. H2O + G00010 <=> D-Glucose + G00011 (R05981, EC 3.2.1.207). Catalysed by mannosyl-oligosaccharide alpha-1,3-glucosidase: DAPPUDRAFT_300811.
4) (GlcNAc)2 (Man)9 (Asn)1 <=> (GlcNAc)2 (Man)8 (Asn)1. H2O + G00011 <=> D-Mannose + G10694 (R06722, EC 3.2.1.209). Catalysed by endoplasmic reticulum Man9GlcNAc2 1,2-alpha-mannosidase: DAPPUDRAFT_194674.
5) (GlcNAc)2 (Man)8 (Asn)1 <=> (GlcNAc)2 (Man)5 (Asn)1. G10694 + 3 H2O <=> G00012 + 3 D-Mannose (R12479, EC 3.2.1.113). Catalysed by mannosyl-oligosaccharide alpha-1,2-mannosidase: DAPPUDRAFT_254370, DAPPUDRAFT_305670, DAPPUDRAFT_57431.

## Reaction sequence 22
1) GTP <=> (8S)-3',8-Cyclo-7,8-dihydroguanosine 5'-triphosphate. GTP + S-Adenosyl-L-methionine + Reduced acceptor <=> (8S)-3',8-Cyclo-7,8-dihydroguanosine 5'-triphosphate + 5'-Deoxyadenosine + L-Methionine + Acceptor (R09394, EC 4.1.99.22). Catalysed by GTP 3',8-cyclase / cyclic pyranopterin monophosphate synthase: DAPPUDRAFT_305942, DAPPUDRAFT_310642, DAPPUDRAFT_67899.
2) (8S)-3',8-Cyclo-7,8-dihydroguanosine 5'-triphosphate <=> Precursor Z. (8S)-3',8-Cyclo-7,8-dihydroguanosine 5'-triphosphate + H2O <=> Precursor Z + Diphosphate (R11372, EC 4.6.1.17). Catalysed by GTP 3',8-cyclase / cyclic pyranopterin monophosphate synthase: DAPPUDRAFT_305942, DAPPUDRAFT_310642, DAPPUDRAFT_67899.
3) Precursor Z <=> Molybdopterin. Precursor Z + 2 Thiocarboxy-[sulfur-carrier protein] <=> Molybdopterin + 2 Sulfur-carrier protein (R09395, EC 2.8.1.12). Catalysed by molybdopterin synthase catalytic subunit: DAPPUDRAFT_199098.
4) Molybdopterin <=> Adenylated molybdopterin. ATP + Molybdopterin <=> Diphosphate + Adenylated molybdopterin (R09726, EC 2.7.7.75). Catalysed by gephyrin: DAPPUDRAFT_317081.
5) Adenylated molybdopterin <=> Molybdoenzyme molybdenum cofactor. Adenylated molybdopterin + Molybdate <=> Molybdoenzyme molybdenum cofactor + AMP + H2O (R09735, EC 2.10.1.1). Catalysed by gephyrin: DAPPUDRAFT_317081.

## Reaction sequence 23
1) GMP <=> Guanosine. GMP + H2O <=> Guanosine + Orthophosphate (R01227, EC 3.1.3.5). Catalysed by 5'-nucleotidase: DAPPUDRAFT_216771, DAPPUDRAFT_303304, DAPPUDRAFT_304700; 5'-nucleotidase: DAPPUDRAFT_221707, DAPPUDRAFT_311578, DAPPUDRAFT_42388.
2) Guanosine <=> Guanine. Guanosine + Orthophosphate <=> Guanine + alpha-D-Ribose 1-phosphate (R02147, EC 2.4.2.1). Catalysed by purine-nucleoside phosphorylase: DAPPUDRAFT_306029.
3) Guanine <=> Xanthine. Guanine + H2O <=> Xanthine + Ammonia (R01676, EC 3.5.4.3). Catalysed by guanine deaminase: DAPPUDRAFT_308209.
4) Xanthine <=> Urate. Reaction R02103 (DAPPUDRAFT_303976, DAPPUDRAFT_308494, DAPPUDRAFT_313254), as in step 7 of reaction sequence 10. Alternatively: Reaction R02107 (DAPPUDRAFT_303976, DAPPUDRAFT_308494, DAPPUDRAFT_313254), as in step 7 of reaction sequence 10.

## Reaction sequence 24
1) L-Methionine <=> S-Adenosyl-L-methionine. Orthophosphate + Diphosphate + S-Adenosyl-L-methionine <=> ATP + L-Methionine + H2O (R00177, EC 2.5.1.6). Catalysed by S-adenosylmethionine synthetase: DAPPUDRAFT_220996, DAPPUDRAFT_299978.
2) S-Adenosyl-L-methionine <=> S-Adenosyl-L-homocysteine. S-Adenosyl-L-methionine + DNA cytosine <=> S-Adenosyl-L-homocysteine + 5-Methylcytosine in DNA (R04858, EC 2.1.1.37). Catalysed by DNA (cytosine-5)-methyltransferase 1: DNMT1 (DAPPUDRAFT_346987).
3) S-Adenosyl-L-homocysteine <=> L-Homocysteine. S-Adenosyl-L-homocysteine + H2O <=> Adenosine + L-Homocysteine (R00192, EC 3.13.2.1). Catalysed by adenosylhomocysteinase: DAPPUDRAFT_218555, DAPPUDRAFT_299913.
4) L-Serine + L-Homocysteine <=> L-Cystathionine. L-Serine + L-Homocysteine <=> L-Cystathionine + H2O (R01290, EC 4.2.1.22). Catalysed by cystathionine beta-synthase: DAPPUDRAFT_218706, DAPPUDRAFT_333777.

## Reaction sequence 25
1) IMP <=> N6-(1,2-Dicarboxyethyl)-AMP. GTP + IMP + L-Aspartate <=> GDP + Orthophosphate + N6-(1,2-Dicarboxyethyl)-AMP (R01135, EC 6.3.4.4). Catalysed by adenylosuccinate synthase: DAPPUDRAFT_300994.
2) N6-(1,2-Dicarboxyethyl)-AMP <=> AMP. N6-(1,2-Dicarboxyethyl)-AMP <=> Fumarate + AMP (R01083, EC 4.3.2.2). Catalysed by adenylosuccinate lyase: DAPPUDRAFT_306459.
3) AMP => ADP. ATP + AMP <=> 2 ADP (R00127, EC 2.7.4.3). Catalysed by adenylate kinase: DAPPUDRAFT_307177, DAPPUDRAFT_317306; adenylate kinase: DAPPUDRAFT_307499. Alternatively: Nucleoside triphosphate + AMP <=> NDP + ADP (R00333, EC 2.7.4.10). Catalysed by nucleoside-triphosphate--adenylate kinase: DAPPUDRAFT_206791.
4) ADP <=> ATP. ATP + NDP <=> ADP + Nucleoside triphosphate (R00331, EC 2.7.4.6). Catalysed by nucleoside-diphosphate kinase: DAPPUDRAFT_231859, DAPPUDRAFT_305195, DAPPUDRAFT_306455, DAPPUDRAFT_306467, DAPPUDRAFT_93797, DAPPUDRAFT_93870, DAPPUDRAFT_97012.

## Reaction sequence 26
1) 1-Phosphatidyl-D-myo-inositol <=> 1-Phosphatidyl-1D-myo-inositol 4-phosphate. ATP + 1-Phosphatidyl-D-myo-inositol <=> ADP + 1-Phosphatidyl-1D-myo-inositol 4-phosphate (R03361, EC 2.7.1.67). Catalysed by phosphatidylinositol 4-kinase A: DAPPUDRAFT_324239; phosphatidylinositol 4-kinase B: DAPPUDRAFT_324178.

Name of this pathway: Metabolic pathways - Daphnia pulex (common water flea)
KEGG pathway dpx01100
